One subsystem of ecoli_k12_genome (kshitijtandon/fisabio-gapseq-workshop), a genome-scale metabolic model of an organism or community that the file does not name: 12 reactions and 3 genes.

1. rxn03391, EC 2.1.1.201
   S-Adenosyl-L-methionine + 2-Hexaprenyl-6-methoxy-1,4-benzoquinone -> H+ + S-Adenosyl-homocysteine + 2-Hexaprenyl-3-methyl-6-methoxy-1,4-benzoquinone  (cytosol)
   Genes: YP_026269.1

2. S-adenosyl-L-methionine:3-(all-trans-octaprenyl)benzene-1,2-diol 2-O-methyltransferase, EC 2.1.1.222
   S-Adenosyl-L-methionine + 2-Octaprenyl-6-hydroxyphenol <-> H+ + S-Adenosyl-homocysteine + 2-Octaprenyl-6-methoxyphenol  (cytosol)
   Genes: NP_416735.1

3. S-adenosyl-L-methionine:2-nonaprenyl-3-methyl-5-hydroxy-6-methoxy-1,4-benzoquinone 3-O-methyltransferase, EC 2.1.1.64
   S-Adenosyl-L-methionine + 3-Demethylubiquinone-9 <-> S-Adenosyl-homocysteine + Ubiquinone-9  (cytosol)
   Genes: NP_416735.1

4. 5-demethylubiquinone-8 methyltransferase, EC 2.1.1.64
   S-Adenosyl-L-methionine + 2-Octaprenyl-3-methyl-5-hydroxy-6-methoxy-1,4-benzoquinol <-> H+ + S-Adenosyl-homocysteine + Ubiquinol-8  (cytosol)
   Genes: NP_416735.1

5. 3-demethylubiquinone-9 3-o-methyltransferase, EC 2.1.1.64
   S-Adenosyl-L-methionine + 2-Octaprenyl-3-methyl-5-hydroxy-6-methoxy-1,4-benzoquinone <-> H+ + S-Adenosyl-homocysteine + Ubiquinone-8  (cytosol)
   Genes: NP_416735.1

6. S-adenosyl-L-methionine:3-polyprenylcatechol 1-O-methyltransferase, EC 2.1.1.222
   S-Adenosyl-L-methionine + 3-Polyprenylcatechol <-> H+ + S-Adenosyl-homocysteine + 2-Polyprenyl-6-methoxyphenol  (cytosol)
   Genes: NP_416735.1

7. R08781, EC 2.1.1.64
   S-Adenosyl-L-methionine + 2-Polyprenyl-3-methyl-5-hydroxy-6-methoxy-1,4-benzoquinone <-> H+ + S-Adenosyl-homocysteine + Q  (cytosol)
   Genes: NP_416735.1

8. rxn03397_c0, EC 2.1.1.201
   S-Adenosyl-L-methionine + 2-Octaprenyl-6-methoxy-1,4-benzoquinone -> H+ + S-Adenosyl-homocysteine + 2-Octaprenyl-3-methyl-6-methoxy-1,4-benzoquinone  (cytosol)
   Genes: YP_026269.1

9. rxn03894, EC 2.5.1.39
   4-Hydroxybenzoate + all-trans-Hexaprenyl diphosphate -> PPi + H+ + 3-Hexaprenyl-4-hydroxybenzoate  (cytosol)
   Genes: NP_418464.1

10. solanesyl-diphosphate:4-hydroxybenzoate nonaprenyltransferase, EC 2.5.1.39
   4-Hydroxybenzoate + Solanesyl diphosphate -> PPi + H+ + Nonaprenyl-4-hydroxybenzoate  (cytosol)
   Genes: NP_418464.1

11. 2-Octaprenyl-6-methoxy-benzoquinol methylase, EC 2.1.1.201
   S-Adenosyl-L-methionine + 2-Octaprenyl-6-methoxy-1,4-benzoquinol -> H+ + S-Adenosyl-homocysteine + 2-Octaprenyl3-methyl-6-methoxy- 1,4-benzoquinol  (cytosol)
   Genes: YP_026269.1

12. R08774, EC 2.1.1.201
   S-Adenosyl-L-methionine + 2-Polyprenyl-6-methoxy-1,4-benzoquinone -> H+ + S-Adenosyl-homocysteine + 2-Polyprenyl-3-methyl-6-methoxy-1,4-benzoquinone  (cytosol)
   Genes: YP_026269.1

Subsystem: ubiquinol-8 biosynthesis (prokaryotic)